Transport in an organism or community that the file does not name (part 2 of 2)
Subsystem of universe_bacteria (cdanielmachado/carveme), a genome-scale metabolic model of an organism or community that the file does not name. It holds 375 reactions.
The model file names no subsystems; reactions are grouped by the subsystem or pathway that their identifiers have in BiGG, VMH, KEGG or MetaCyc, so a group may be only a fragment of its pathway.

reaction | equation | compartment | EC | gene rule | PMID
Mercury transport | Mercury charged 2 [extracellular space] <-> Mercury charged 2 [cytosol] | several | - | - | -
THIA Transport | 3-[(3aS,4S,5R,7aS)-5-hydroxy-7a-methyl-1-oxo-octahydro-1H-indene-4-carboxylate [extracellular space] <-> 3-[(3aS,4S,5R,7aS)-5-hydroxy-7a-methyl-1-oxo-octahydro-1H-indene-4-carboxylate [cytosol] | several | - | - | -
Hydroxymethl pyrimidine phosphate ABC transport | 4-Amino-5-hydroxymethyl-2-methylpyrimidine [extracellular space] + ATP [cytosol] + H2O [cytosol] -> 4-Amino-5-hydroxymethyl-2-methylpyrimidine [cytosol] + ADP [cytosol] + H+ [cytosol] + Phosphate [cytosol] | several | - | - | -
Ydroxyphenylacetate transport in via proton symporter | 4-Hydroxyphenylacetate [extracellular space] + H+ [extracellular space] -> 4-Hydroxyphenylacetate [cytosol] + H+ [cytosol] | several | - | - | -
Hydroquinone transport inout via proton symport | H+ [extracellular space] + Hydroquinone [extracellular space] <-> H+ [cytosol] + Hydroquinone [cytosol] | several | - | - | -
Indoleacetaldehyde transport  extracellular | Indole 3 acetaldehyde [cytosol] <-> Indole 3 acetaldehyde [extracellular space] | several | - | - | -
L-isoleucine transport via ABC system | ATP [cytosol] + H2O [cytosol] + L-Isoleucine [extracellular space] -> ADP [cytosol] + H+ [cytosol] + L-Isoleucine [cytosol] + Phosphate [cytosol] | several | - | - | -
L isoleucine reversible transport via proton symport | H+ [extracellular space] + L-Isoleucine [extracellular space] -> H+ [cytosol] + L-Isoleucine [cytosol] | several | - | - | -
Myo-Inositol transport (transport mechanism unknown - evidence from biolog data) | Myo-Inositol [extracellular space] <-> Myo-Inositol [cytosol] | several | - | - | -
Myo-inositol transport | H+ [periplasm] + Myo-Inositol [periplasm] -> H+ [cytosol] + Myo-Inositol [cytosol] | several | - | - | -
Inositol transport in via ABC transport | ATP [cytosol] + H2O [cytosol] + Myo-Inositol [extracellular space] -> ADP [cytosol] + H+ [cytosol] + Myo-Inositol [cytosol] + Phosphate [cytosol] | several | - | - | -
Inositol transport in via proton symport | H+ [extracellular space] + Myo-Inositol [extracellular space] -> H+ [cytosol] + Myo-Inositol [cytosol] | several | - | - | -
Inosine transport in via proton symport | H+ [extracellular space] + Inosine [extracellular space] -> H+ [cytosol] + Inosine [cytosol] | several | - | - | -
Isethionate transport via ABC system | ATP [cytosol] + H2O [cytosol] + Isethionate [extracellular space] -> ADP [cytosol] + H+ [cytosol] + Isethionate [cytosol] + Phosphate [cytosol] | several | - | - | -
Lactose transport via ABC system (import) | ATP [cytosol] + H2O [cytosol] + Lactose [extracellular space] -> ADP [cytosol] + H+ [cytosol] + Lactose [cytosol] + Phosphate [cytosol] | several | - | - | -
Cysteate transport via ABC system | L-Cysteate [extracellular space] + ATP [cytosol] + H2O [cytosol] -> L-Cysteate [cytosol] + ADP [cytosol] + H+ [cytosol] + Phosphate [cytosol] | several | - | - | -
L-leucine transport via ABC system | ATP [cytosol] + H2O [cytosol] + L-Leucine [extracellular space] -> ADP [cytosol] + H+ [cytosol] + L-Leucine [cytosol] + Phosphate [cytosol] | several | - | - | -
L-leucine transport in via sodium symport | L-Leucine [periplasm] + Sodium [periplasm] <-> L-Leucine [cytosol] + Sodium [cytosol] | several | - | - | -
L leucine reversible transport via proton symport | H+ [extracellular space] + L-Leucine [extracellular space] -> H+ [cytosol] + L-Leucine [cytosol] | several | - | - | -
Lipoate transport via proton symport | H+ [extracellular space] + Lipoate [extracellular space] -> H+ [cytosol] + Lipoate [cytosol] | several | - | - | -
Laminoribiose transport via ABC-transporter | ATP [cytosol] + H2O [cytosol] + Laminaribiose [extracellular space] -> ADP [cytosol] + H+ [cytosol] + Laminaribiose [cytosol] + Phosphate [cytosol] | several | - | - | -
Tripeptide transport | ATP [cytosol] + H2O [cytosol] + Lysine-glutamine-glycine tripeptide [extracellular space] -> ADP [cytosol] + H+ [cytosol] + Lysine-glutamine-glycine tripeptide [cytosol] + Phosphate [cytosol] | several | - | - | -
L lysine transport out via proton antiport reversible | H+ [extracellular space] + L-Lysine [cytosol] -> H+ [cytosol] + L-Lysine [extracellular space] | several | - | - | -
L-Lyxose transport (transport mechanism unknown - evidence from biolog data) | L-Lyxose [extracellular space] <-> L-Lyxose [cytosol] | several | - | - | -
MALTHPabc | ATP [cytosol] + H2O [cytosol] + Maltoheptaose [extracellular space] -> ADP [cytosol] + H+ [cytosol] + Maltoheptaose [cytosol] + Phosphate [cytosol] | several | - | - | -
Maltohexaose transport via ABC system | ATP [cytosol] + H2O [cytosol] + Maltohexaose [extracellular space] -> ADP [cytosol] + H+ [cytosol] + Maltohexaose [cytosol] + Phosphate [cytosol] | several | - | - | -
Maltotriose transport via ABC system | ATP [cytosol] + H2O [cytosol] + Maltotriose [extracellular space] -> ADP [cytosol] + H+ [cytosol] + Maltotriose [cytosol] + Phosphate [cytosol] | several | 3.6.3 | - | -
Maltose transport via ABC system | ATP [cytosol] + H2O [cytosol] + Maltose [extracellular space] -> ADP [cytosol] + H+ [cytosol] + Maltose [cytosol] + Phosphate [cytosol] | several | 3.6.3.19 | - | -
D-Malate transport (transport mechanism unknown - evidence from biolog data) | D-Malate [extracellular space] <-> D-Malate [cytosol] | several | - | - | -
D malate transport in via proton symport | H+ [extracellular space] + D-Malate [extracellular space] -> H+ [cytosol] + D-Malate [cytosol] | several | - | - | -
L malate reversible transport via proton symport | H+ [extracellular space] + L-Malate [extracellular space] -> H+ [cytosol] + L-Malate [cytosol] | several | - | - | -
Namalate symporter | L-Malate [extracellular space] + Sodium [extracellular space] -> L-Malate [cytosol] + Sodium [cytosol] | several | - | - | -
Na+/malate symporter | L-Malate [extracellular space] + Sodium [extracellular space] -> L-Malate [periplasm] + Sodium [periplasm] | several | - | - | -
Malate transport via diffusion (periplasm to cytosol) | H+ [periplasm] + L-Malate [periplasm] -> H+ [cytosol] + L-Malate [cytosol] | several | - | - | -
MAN1P transport inout via proton symport | H+ [extracellular space] + D-Mannose 1-phosphate [extracellular space] <-> H+ [cytosol] + D-Mannose 1-phosphate [cytosol] | several | - | - | -
MAN6P transport inout via proton symport | H+ [extracellular space] + D-Mannose 6-phosphate [extracellular space] -> H+ [cytosol] + D-Mannose 6-phosphate [cytosol] | several | - | - | -
Mannobiose transport via ABC transporter | ATP [cytosol] + H2O [cytosol] + Mannobiose (beta-1,4) [extracellular space] -> ADP [cytosol] + H+ [cytosol] + Mannobiose (beta-1,4) [cytosol] + Phosphate [cytosol] | several | - | - | -
Mannotriose transport via ABC transporter | ATP [cytosol] + H2O [cytosol] + Mannotriose (beta-1,4) [extracellular space] -> ADP [cytosol] + H+ [cytosol] + Mannotriose (beta-1,4) [cytosol] + Phosphate [cytosol] | several | - | - | -
Mannotetraose transport via ABC transporter | ATP [cytosol] + H2O [cytosol] + Mannotetraose [extracellular space] -> ADP [cytosol] + H+ [cytosol] + Mannotetraose [cytosol] + Phosphate [cytosol] | several | - | - | -
Mannose transport via ABC transporter | ATP [cytosol] + H2O [cytosol] + D-Mannose [extracellular space] -> ADP [cytosol] + H+ [cytosol] + D-Mannose [cytosol] + Phosphate [cytosol] | several | - | - | -
Melibiose transport (transport mechanism unknown - evidence from biolog data) | Melibiose [extracellular space] <-> Melibiose [cytosol] | several | - | - | -
Melibiose transport via ABC system (import) | ATP [cytosol] + H2O [cytosol] + Melibiose [extracellular space] -> ADP [cytosol] + H+ [cytosol] + Melibiose [cytosol] + Phosphate [cytosol] | several | - | - | -
L-Methionine S-oxide transport via ABC system | ATP [cytosol] + H2O [cytosol] + L-Methionine Sulfoxide [extracellular space] -> ADP [cytosol] + H+ [cytosol] + L-Methionine Sulfoxide [cytosol] + Phosphate [cytosol] | several | - | - | -
L-Methionine R-oxide transport via ABC system | ATP [cytosol] + H2O [cytosol] + L-methionine-R-sulfoxide [extracellular space] -> ADP [cytosol] + H+ [cytosol] + L-methionine-R-sulfoxide [cytosol] + Phosphate [cytosol] | several | - | - | -
L methionine R oxide transport via ABC system | ATP [cytosol] + H2O [cytosol] + L methionine R oxide [extracellular space] -> ADP [cytosol] + H+ [cytosol] + L methionine R oxide [cytosol] + Phosphate [cytosol] | several | - | - | -
L methionine S oxide transport via ABC system | ATP [cytosol] + H2O [cytosol] + L Methionine S oxide [extracellular space] -> ADP [cytosol] + H+ [cytosol] + L Methionine S oxide [cytosol] + Phosphate [cytosol] | several | - | - | -
D-Mannitol 1-phosphate transport (transport mechanism unknown - evidence from biolog data) | D-Mannitol 1-phosphate [extracellular space] <-> D-Mannitol 1-phosphate [cytosol] | several | - | - | -
Methanesulfonate transport via ABC system | ATP [cytosol] + H2O [cytosol] + Methanesulfonate [extracellular space] -> ADP [cytosol] + H+ [cytosol] + Methanesulfonate [cytosol] + Phosphate [cytosol] | several | - | - | -
NADH: quinone oxidoreductas, NQR-type | 4 H+ [cytosol] + Sodium [cytosol] + NADH [cytosol] + Ubiquinone-8 [cytosol] -> 3 H+ [periplasm] + Sodium [periplasm] + NAD+ [cytosol] + Ubiquinol-8 [cytosol] | several | - | - | -
Potassium/sodium symport system (periplasm) | Potassium [periplasm] + Sodium [periplasm] -> Potassium [cytosol] + Sodium [cytosol] | several | - | - | -
Sodium proton antiporter (H:NA is 2) | 2 H+ [extracellular space] + Sodium [cytosol] -> 2 H+ [cytosol] + Sodium [extracellular space] | several | - | - | -
Ammonia ireversible transport (periplasm) | H+ [periplasm] + Ammonium [periplasm] -> H+ [cytosol] + Ammonium [cytosol] | several | - | - | -
Octadecanoate transport via proton symport | H+ [extracellular space] + Octadecanoate (n-C18:0) [extracellular space] -> H+ [cytosol] + Octadecanoate (n-C18:0) [cytosol] | several | - | - | -
Octadecanoate transport via proton symport | H+ [periplasm] + Octadecanoate (n-C18:0) [periplasm] -> H+ [cytosol] + Octadecanoate (n-C18:0) [cytosol] | several | - | - | -
Octadecenoate transport via proton symport | H+ [periplasm] + Octadecenoate (n-C18:1) [periplasm] -> H+ [cytosol] + Octadecenoate (n-C18:1) [cytosol] | several | - | - | -
OCTSCOA IN | Octacosanoyl-CoA [extracellular space] -> Octacosanoyl-CoA [cytosol] | several | - | - | -
Oxalate transport in via proton symport | H+ [extracellular space] + Oxalate [extracellular space] -> H+ [cytosol] + Oxalate [cytosol] | several | - | - | -
OXAt_1 | Oxalate [extracellular space] <-> Oxalate [cytosol] | several | - | - | -
PACt2r | H+ [extracellular space] + Phenylacetic acid [extracellular space] -> H+ [cytosol] + Phenylacetic acid [cytosol] | several | - | - | -
Palatinose transport in via proton symport | H+ [extracellular space] + Palatinose [extracellular space] -> H+ [cytosol] + Palatinose [cytosol] | several | - | - | -
Phenylethylalcohol transport | Phenylethyl alcohol [cytosol] <-> Phenylethyl alcohol [extracellular space] | several | - | - | -
Phosphoenolpyruvate transport in via proton symport | H+ [extracellular space] + Phosphoenolpyruvate [extracellular space] -> H+ [cytosol] + Phosphoenolpyruvate [cytosol] | several | - | - | -
N-Acetyl-D-glucosamine transport via PEP:Pyr PTS | N-Acetyl-D-glucosamine [extracellular space] + Phosphoenolpyruvate [cytosol] -> N-Acetyl-D-glucosamine 6-phosphate [cytosol] + Pyruvate [cytosol] | several | - | - | -
Galactose transport via PTS | D-Galactose [extracellular space] + Phosphoenolpyruvate [cytosol] <-> D-Galactose 6-phosphate [cytosol] + Pyruvate [cytosol] | several | - | - | -
Lactose transport via PEP:Pyr PTS | Lactose [extracellular space] + Phosphoenolpyruvate [cytosol] <-> Lactose-6-phosphate [cytosol] + Pyruvate [cytosol] | several | - | - | -
ARApts | Phosphoenolpyruvate [cytosol] + D-Xylose [extracellular space] -> Pyruvate [cytosol] + D-Xylulose 5-phosphate [cytosol] | several | - | - | -
Arbutin transport via PEPPyr PTS | Arbutin [extracellular space] + Phosphoenolpyruvate [cytosol] -> Arbutin 6-phosphate [cytosol] + Pyruvate [cytosol] | several | - | - | -
L-ascorbate transport via PEP:Pyr PTS | L-Ascorbate [extracellular space] + Phosphoenolpyruvate [cytosol] -> L-ascorbate-6-phosphate [cytosol] + Pyruvate [cytosol] | several | - | - | -
D-fructose transport via PEP:Pyr PTS | D-Fructose [extracellular space] + Phosphoenolpyruvate [cytosol] -> D-Fructose 1-phosphate [cytosol] + Pyruvate [cytosol] | several | - | - | -
Galactitol transport via PEP:Pyr PTS | Galactitol [extracellular space] + Phosphoenolpyruvate [cytosol] -> Galactitol 1-phosphate [cytosol] + Pyruvate [cytosol] | several | - | - | -
D-glucosamine transport via PEP:Pyr PTS | D-Glucosamine [extracellular space] + Phosphoenolpyruvate [cytosol] -> D-Glucosamine 6-phosphate [cytosol] + Pyruvate [cytosol] | several | - | - | -
D-glucose transport via PEP:Pyr PTS | D-Glucose [extracellular space] + Phosphoenolpyruvate [cytosol] -> D-Glucose 6-phosphate [cytosol] + Pyruvate [cytosol] | several | - | - | -
Maltose transport via PEP:Pyr PTS | Maltose [extracellular space] + Phosphoenolpyruvate [cytosol] -> Maltose 6'-phosphate [cytosol] + Pyruvate [cytosol] | several | - | - | -
D-mannose transport via PEP:Pyr PTS | D-Mannose [extracellular space] + Phosphoenolpyruvate [cytosol] -> D-Mannose 6-phosphate [cytosol] + Pyruvate [cytosol] | several | - | - | -
Mannitol transport via PEP:Pyr PTS | D-Mannitol [extracellular space] + Phosphoenolpyruvate [cytosol] -> D-Mannitol 1-phosphate [cytosol] + Pyruvate [cytosol] | several | - | - | -
Salicin transport via PEP:Pyr PTS | Phosphoenolpyruvate [cytosol] + Salicin [extracellular space] -> Pyruvate [cytosol] + Salicin 6-phosphate [cytosol] | several | - | - | -
Sucrose transport via PEP:Pyr PTS | Phosphoenolpyruvate [cytosol] + Sucrose [extracellular space] -> Pyruvate [cytosol] + Sucrose 6-phosphate [cytosol] | several | - | - | -
Trehalose transport via PEP:Pyr PTS | Phosphoenolpyruvate [cytosol] + Trehalose [extracellular space] -> Pyruvate [cytosol] + Alpha,alpha'-Trehalose 6-phosphate [cytosol] | several | 2.7.1.69 | - | -
Alpha,alpha'-Trehalose 6-phosphate transport (transport mechanism unknown - evidence from biolog data) | Alpha,alpha'-Trehalose 6-phosphate [extracellular space] <-> Alpha,alpha'-Trehalose 6-phosphate [cytosol] | several | - | - | -
L phenylalanine reversible transport via proton symport | H+ [extracellular space] + L-Phenylalanine [extracellular space] -> H+ [cytosol] + L-Phenylalanine [cytosol] | several | - | - | -
PIMEtr | Pimelate [extracellular space] -> Pimelate [cytosol] | several | - | - | -
Phosphate transport via ABC system | ATP [cytosol] + H2O [cytosol] + Phosphate [extracellular space] -> ADP [cytosol] + H+ [cytosol] + 2 Phosphate [cytosol] | several | 3.6.3.27 | - | -
Phosphate transport in/out via three Na+ symporter | 3 Sodium [extracellular space] + Phosphate [extracellular space] -> 3 Sodium [cytosol] + Phosphate [cytosol] | several | - | - | -
Inorganic diphosphatase (sodium translocation) | H2O [cytosol] + Sodium [cytosol] + Diphosphate [cytosol] -> H+ [cytosol] + Sodium [extracellular space] + 2 Phosphate [cytosol] | several | - | - | -
Propanoyl phosphate transport (transport mechanism unknown - evidence from biolog data) | Propanoyl phosphate [extracellular space] <-> Propanoyl phosphate [cytosol] | several | - | - | -
Propionate transport inout via proton symport | H+ [extracellular space] + Propionate (n-C3:0) [extracellular space] -> H+ [cytosol] + Propionate (n-C3:0) [cytosol] | several | - | - | -
Diphosphate transport in via ABC system | ATP [cytosol] + H2O [cytosol] + Diphosphate [extracellular space] -> ADP [cytosol] + H+ [cytosol] + Phosphate [cytosol] + Diphosphate [cytosol] | several | - | - | -
Diphosphate transporter, | H+ [extracellular space] + Diphosphate [extracellular space] -> H+ [cytosol] + Diphosphate [cytosol] | several | - | - | -
Tripeptide Opp3 transport | ATP [cytosol] + H2O [cytosol] + Proline-histidine-glutamine tripeptide [extracellular space] -> ADP [cytosol] + H+ [cytosol] + Phosphate [cytosol] + Proline-histidine-glutamine tripeptide [cytosol] | several | - | - | -
D O Phosphoserine transport inout via proton symport | H+ [extracellular space] + D-O-Phosphoserine [extracellular space] <-> H+ [cytosol] + D-O-Phosphoserine [cytosol] | several | - | - | -
O Phospho L serine transport in via proton symport | H+ [extracellular space] + O-Phospho-L-serine [extracellular space] -> H+ [cytosol] + O-Phospho-L-serine [cytosol] | several | - | - | -
Putrescine transport via ABC system | ATP [cytosol] + H2O [cytosol] + Putrescine [extracellular space] -> ADP [cytosol] + H+ [cytosol] + Phosphate [cytosol] + Putrescine [cytosol] | several | 3.6.3.31 | - | -
Agmatine/putrescine antiporter (periplasm) | Agmatine [periplasm] + Putrescine [cytosol] <-> Agmatine [cytosol] + Putrescine [periplasm] | several | - | - | -
Quinate transport (transport mechanism unknown - evidence from biolog data) | Quinate [extracellular space] <-> Quinate [cytosol] | several | - | - | -
Raffinose transport in via proton symport | H+ [extracellular space] + Raffinose [extracellular space] -> H+ [cytosol] + Raffinose [cytosol] | several | - | - | -
Riboflavin transport in via proton symport | H+ [extracellular space] + Riboflavin C17H20N4O6 [extracellular space] -> H+ [cytosol] + Riboflavin C17H20N4O6 [cytosol] | several | - | - | -
L-Rhamnose transport (transport mechanism unknown - evidence from biolog data) | L-Rhamnose [extracellular space] <-> L-Rhamnose [cytosol] | several | - | - | -
L-rhamnose transport (ATP-dependent) | ATP [cytosol] + H2O [cytosol] + L-Rhamnose [extracellular space] -> ADP [cytosol] + H+ [cytosol] + Phosphate [cytosol] + L-Rhamnose [cytosol] | several | - | - | -
Nicotinamide riboside transport into periplasm | N Ribosylnicotinamide [extracellular space] -> N Ribosylnicotinamide [periplasm] | several | - | - | -
Nicotinamide riboside transport | N Ribosylnicotinamide [periplasm] -> N Ribosylnicotinamide [cytosol] | several | - | - | -
SALCt | Salicylate [extracellular space] <-> Salicylate [cytosol] | several | - | - | -
Tripeptide transport | ATP [cytosol] + H2O [cytosol] + Serine-glutamine-glycine tripeptide [extracellular space] -> ADP [cytosol] + H+ [cytosol] + Phosphate [cytosol] + Serine-glutamine-glycine tripeptide [cytosol] | several | - | - | -
L-serine transport via ABC system (periplasm) | ATP [cytosol] + H2O [cytosol] + L-Serine [periplasm] -> ADP [cytosol] + H+ [cytosol] + Phosphate [cytosol] + L-Serine [cytosol] | several | - | - | -
L serine reversible transport via proton symport | H+ [extracellular space] + L-Serine [extracellular space] -> H+ [cytosol] + L-Serine [cytosol] | several | - | - | -
SKMt2 | H+ [extracellular space] + Shikimate [extracellular space] -> H+ [cytosol] + Shikimate [cytosol] | several | - | - | -
Siderophore Mediated Iron Acquisition: Staphyloferrin A transport via ABC | ATP [cytosol] + H2O [cytosol] + Iron bound extracellular staphyloferrin B [extracellular space] -> ADP [cytosol] + Fe2+ [cytosol] + H+ [cytosol] + Phosphate [cytosol] + Staphyloferrin B [cytosol] | several | - | - | -
STFRNBt | Staphyloferrin B [cytosol] -> Staphyloferrin B [extracellular space] | several | - | - | -
Siderophore Mediated Iron Acquisition: Staphyloferrin B transport via ABC | ATP [cytosol] + H2O [cytosol] + Iron bound extracellular staphyloferrin A [extracellular space] -> ADP [cytosol] + Fe2+ [cytosol] + H+ [cytosol] + Phosphate [cytosol] + Staphyloferrin A [cytosol] | several | - | - | -
Siderophore Mediated Iron Acquisition: Staphyloferrin A export | ATP [cytosol] + H2O [cytosol] + Staphyloferrin A [cytosol] -> ADP [cytosol] + H+ [cytosol] + Phosphate [cytosol] + Staphyloferrin A [extracellular space] | several | - | - | -
STFRNAt | Staphyloferrin A [cytosol] -> Staphyloferrin A [extracellular space] | several | - | - | -
Sulfate transport in via proton symport | H+ [extracellular space] + Sulfate [extracellular space] -> H+ [cytosol] + Sulfate [cytosol] | several | - | - | -
Spermidine transport via ABC system | ATP [cytosol] + H2O [cytosol] + Spermidine [extracellular space] -> ADP [cytosol] + H+ [cytosol] + Phosphate [cytosol] + Spermidine [cytosol] | several | 3.6.3.31 | - | -
Spermidine transport in via proton symport | H+ [periplasm] + Spermidine [periplasm] -> H+ [cytosol] + Spermidine [cytosol] | several | - | - | -
Succinate transport via diffusion (periplasm to cytosol) | H+ [periplasm] + Succinate [periplasm] -> H+ [cytosol] + Succinate [cytosol] | several | - | - | -
Tartrate/succinate antiporter | Succinate [cytosol] + L-tartrate [extracellular space] <-> Succinate [extracellular space] + L-tartrate [cytosol] | several | - | - | -
Na+/succinate symporter | Sodium [extracellular space] + Succinate [extracellular space] -> Sodium [cytosol] + Succinate [cytosol] | several | - | - | -
L-tartrate transport (transport mechanism unknown - evidence from biolog data) | L-tartrate [extracellular space] <-> L-tartrate [cytosol] | several | - | - | -
Sucrose ABC transporter (periplasm) | ATP [cytosol] + H2O [cytosol] + Sucrose [periplasm] -> ADP [cytosol] + H+ [cytosol] + Phosphate [cytosol] + Sucrose [cytosol] | several | - | - | -
Sulfoacetate transport via ABC system | ATP [cytosol] + H2O [cytosol] + Sulfoacetate [extracellular space] -> ADP [cytosol] + H+ [cytosol] + Phosphate [cytosol] + Sulfoacetate [cytosol] | several | - | - | -
Sulfate transport via ABC system | ATP [cytosol] + H2O [cytosol] + Sulfate [extracellular space] -> ADP [cytosol] + H+ [cytosol] + Phosphate [cytosol] + Sulfate [cytosol] | several | 3.6.3.25 | - | -
Sulfur diffusion | Sulfur [extracellular space] <-> Sulfur [cytosol] | several | - | - | -
D-tartrate transport (transport mechanism unknown - evidence from biolog data) | D-tartrate [extracellular space] <-> D-tartrate [cytosol] | several | - | - | -
Taurine transport via ABC system | ATP [cytosol] + H2O [cytosol] + Taurine [extracellular space] -> ADP [cytosol] + H+ [cytosol] + Phosphate [cytosol] + Taurine [cytosol] | several | 3.6.3.36 | - | -
Tricarballylate transport into periplasm | Tricarballylate [extracellular space] -> Tricarballylate [periplasm] | several | - | - | -
Tricarballylate transport in via proton symport | H+ [periplasm] + Tricarballylate [periplasm] -> H+ [cytosol] + Tricarballylate [cytosol] | several | - | - | -
Thymidine transport in via proton symport | H+ [extracellular space] + Thymidine [extracellular space] -> H+ [cytosol] + Thymidine [cytosol] | several | - | - | -
Thiamine transport via ABC system | ATP [cytosol] + H2O [cytosol] + Thiamin [extracellular space] -> ADP [cytosol] + H+ [cytosol] + Phosphate [cytosol] + Thiamin [cytosol] | several | - | - | -
Thymine transport inout via proton symport | H+ [extracellular space] + Thymine [extracellular space] -> H+ [cytosol] + Thymine [cytosol] | several | - | - | -
L threonine reversible transport via proton symport | H+ [extracellular space] + L-Threonine [extracellular space] -> H+ [cytosol] + L-Threonine [cytosol] | several | - | - | -
Trehalose  transport via ABC system | ATP [cytosol] + H2O [cytosol] + Trehalose [extracellular space] -> ADP [cytosol] + H+ [cytosol] + Phosphate [cytosol] + Trehalose [cytosol] | several | - | - | -
L tryptophan reversible transport via proton symport | H+ [extracellular space] + L-Tryptophan [extracellular space] -> H+ [cytosol] + L-Tryptophan [cytosol] | several | - | - | -
Thiosulfate permease | H+ [extracellular space] + Thiosulfate [extracellular space] -> H+ [cytosol] + Thiosulfate [cytosol] | several | - | - | -
Thiosulfate transport via ABC system | ATP [cytosol] + H2O [cytosol] + Thiosulfate [extracellular space] -> ADP [cytosol] + H+ [cytosol] + Phosphate [cytosol] + Thiosulfate [cytosol] | several | 3.6.3.25 | - | -
Tetradecanoate transport via proton symport | H+ [extracellular space] + Tetradecanoate (n-C14:0) [extracellular space] -> H+ [cytosol] + Tetradecanoate (n-C14:0) [cytosol] | several | - | - | -
Tetradecanoate transport via proton symport | H+ [periplasm] + Tetradecanoate (n-C14:0) [periplasm] -> H+ [cytosol] + Tetradecanoate (n-C14:0) [cytosol] | several | - | - | -
Trithionate transport | Trithionate [extracellular space] -> Trithionate [periplasm] | several | - | - | -
Tetracyline/H+ Antiport | H+ [extracellular space] + Tetracycline [cytosol] -> H+ [cytosol] + Tetracycline [extracellular space] | several | - | - | -
L tyrosine reversible transport via proton symport | H+ [extracellular space] + L-Tyrosine [extracellular space] -> H+ [cytosol] + L-Tyrosine [cytosol] | several | - | - | -
UMP transport in via proton symport | H+ [extracellular space] + UMP [extracellular space] -> H+ [cytosol] + UMP [cytosol] | several | - | - | -
Urate permease | H+ [extracellular space] + Urate [extracellular space] -> H+ [cytosol] + Urate [cytosol] | several | - | - | -
Uracil transport in via proton symport | H+ [extracellular space] + Uracil [extracellular space] -> H+ [cytosol] + Uracil [cytosol] | several | - | - | -
Urea transport via facilitate diffusion | H+ [extracellular space] + Urea [extracellular space] -> H+ [cytosol] + Urea [cytosol] | several | - | - | -
L-valine transport via ABC system | ATP [cytosol] + H2O [cytosol] + L-Valine [extracellular space] -> ADP [cytosol] + H+ [cytosol] + Phosphate [cytosol] + L-Valine [cytosol] | several | - | - | -
L valine reversible transport via proton symport | H+ [extracellular space] + L-Valine [extracellular space] -> H+ [cytosol] + L-Valine [cytosol] | several | - | - | -
Xanthine transport in via proton symport | H+ [extracellular space] + Xanthine [extracellular space] -> H+ [cytosol] + Xanthine [cytosol] | several | - | - | -
Xylotriose ABC transport | ATP [cytosol] + H2O [cytosol] + Xylotriose [extracellular space] -> ADP [cytosol] + H+ [cytosol] + Phosphate [cytosol] + Xylotriose [cytosol] | several | - | - | -
Oligo-xylan ABC transport | ATP [cytosol] + H2O [cytosol] + Xylan (4 backbone units, 1 glcur side chain) [extracellular space] -> ADP [cytosol] + H+ [cytosol] + Phosphate [cytosol] + Xylan (4 backbone units, 1 glcur side chain) [cytosol] | several | - | - | -
Xylobiose ABC transport | ATP [cytosol] + H2O [cytosol] + Xylobiose [extracellular space] -> ADP [cytosol] + H+ [cytosol] + Phosphate [cytosol] + Xylobiose [cytosol] | several | - | - | -
D-xylose transport via ABC system | ATP [cytosol] + H2O [cytosol] + D-Xylose [extracellular space] -> ADP [cytosol] + H+ [cytosol] + Phosphate [cytosol] + D-Xylose [cytosol] | several | - | - | -
D-xylose transport in via proton symport | H+ [extracellular space] + D-Xylose [extracellular space] -> H+ [cytosol] + D-Xylose [cytosol] | several | - | - | -
Facilitated diffusion | Folate [extracellular space] -> Folate [cytosol] | several | - | - | -
Acetoin transport via ABC system | R Acetoin [extracellular space] + ATP [cytosol] + H2O [cytosol] -> R Acetoin [cytosol] + ADP [cytosol] + H+ [cytosol] + Phosphate [cytosol] | several | - | - | -
Acetoin efflux  via ABC system | R Acetoin [cytosol] + ATP [cytosol] + H2O [cytosol] -> R Acetoin [extracellular space] + ADP [cytosol] + H+ [cytosol] + Phosphate [cytosol] | several | - | - | -
R acetoin diffusion | R Acetoin [extracellular space] <-> R Acetoin [cytosol] | several | - | - | -
Arginineornithine antiporter | L-Arginine [extracellular space] + L Ornithine [cytosol] <-> L-Arginine [cytosol] + L Ornithine [extracellular space] | several | - | - | -
Ornithine transport in via proton symport | H+ [extracellular space] + L Ornithine [extracellular space] -> H+ [cytosol] + L Ornithine [cytosol] | several | - | - | -
Butanediol transport inout via proton symport | R R 2 3 Butanediol [extracellular space] + H+ [extracellular space] -> R R 2 3 Butanediol [cytosol] + H+ [cytosol] | several | - | - | -
R R  butanediol transport | R R 2 3 Butanediol [cytosol] <-> R R 2 3 Butanediol [extracellular space] | several | - | - | -
Choline transport via ABC system | ATP [cytosol] + Choline [extracellular space] + H2O [cytosol] -> ADP [cytosol] + Choline [cytosol] + H+ [cytosol] + Phosphate [cytosol] | several | - | - | -
T00114b | ATP [cytosol] + Choline [cytosol] + H2O [cytosol] -> ADP [cytosol] + Choline [extracellular space] + H+ [cytosol] + Phosphate [cytosol] | several | - | - | -
Chloride transport via proton antiport (2:1) (periplasm) | 2 Chloride [cytosol] + H+ [extracellular space] -> 2 Chloride [extracellular space] + H+ [cytosol] | several | - | - | -
Major Facilitator(MFS) TCDB:2.A.1.14.6 | Chloride [extracellular space] <-> Chloride [cytosol] | several | - | - | -
Copper transport via ABC system | ATP [cytosol] + Copper [extracellular space] + H2O [cytosol] -> ADP [cytosol] + Copper [cytosol] + H+ [cytosol] + Phosphate [cytosol] | several | 3.6.3.4 | - | -
Copper export via ATPase | ATP [cytosol] + Copper [cytosol] + H2O [cytosol] -> ADP [cytosol] + Copper [extracellular space] + H+ [cytosol] + Phosphate [cytosol] | several | 3.6.3.4 | - | -
Copper transport out via proton antiport | Copper [cytosol] + H+ [extracellular space] -> Copper [extracellular space] + H+ [cytosol] | several | - | - | -
L-glutamate transport via ABC system | ATP [cytosol] + L-Glutamate [extracellular space] + H2O [cytosol] -> ADP [cytosol] + L-Glutamate [cytosol] + H+ [cytosol] + Phosphate [cytosol] | several | 3.6.3.21 | - | -
L-glutamatetransport via diffusion | L-Glutamate [cytosol] <-> L-Glutamate [extracellular space] | several | - | - | -
L glutamate transport via proton symport  reversible | L-Glutamate [extracellular space] + H+ [extracellular space] -> L-Glutamate [cytosol] + H+ [cytosol] | several | - | - | -
Na+/glutamate symport | L-Glutamate [extracellular space] + Sodium [extracellular space] -> L-Glutamate [cytosol] + Sodium [cytosol] | several | - | - | -
L-histidine transport via ABC system | ATP [cytosol] + H2O [cytosol] + L-Histidine [extracellular space] -> ADP [cytosol] + H+ [cytosol] + L-Histidine [cytosol] + Phosphate [cytosol] | several | 3.6.3.21 | - | -
HISt2r1 | H+ [extracellular space] + L-Histidine [cytosol] -> H+ [cytosol] + L-Histidine [extracellular space] | several | - | - | -
L histidine reversible transport via proton symport | H+ [extracellular space] + L-Histidine [extracellular space] -> H+ [cytosol] + L-Histidine [cytosol] | several | - | - | -
LACLt2 | L-Lactate [extracellular space] <-> L-Lactate [cytosol] | several | - | - | -
L LACt3 | H+ [extracellular space] + L-Lactate [cytosol] -> H+ [cytosol] + L-Lactate [extracellular space] | several | - | - | -
Malate HNa lactate antiporter | 2 H+ [extracellular space] + L-Lactate [cytosol] + L-Malate [extracellular space] + Sodium [cytosol] -> 2 H+ [cytosol] + L-Lactate [extracellular space] + L-Malate [cytosol] + Sodium [extracellular space] | several | - | - | -
D-methionine transport via ABC system | ATP [cytosol] + H2O [cytosol] + D-Methionine [extracellular space] -> ADP [cytosol] + H+ [cytosol] + D-Methionine [cytosol] + Phosphate [cytosol] | several | - | - | -
Methionine antiporter | H+ [extracellular space] + D-Methionine [cytosol] -> H+ [cytosol] + D-Methionine [extracellular space] | several | - | - | -
L-methionine transport via ABC system | ATP [cytosol] + H2O [cytosol] + L-Methionine [extracellular space] -> ADP [cytosol] + H+ [cytosol] + L-Methionine [cytosol] + Phosphate [cytosol] | several | - | - | -
L methionine transport out via proton antiport | H+ [extracellular space] + L-Methionine [cytosol] -> H+ [cytosol] + L-Methionine [extracellular space] | several | - | - | -
Molybdate transport via ABC system | ATP [cytosol] + H2O [cytosol] + Molybdate [extracellular space] -> ADP [cytosol] + H+ [cytosol] + Molybdate [cytosol] + Phosphate [cytosol] | several | 3.6.3.29 | - | -
T06232b | ATP [cytosol] + H2O [cytosol] + Molybdate [cytosol] -> ADP [cytosol] + H+ [cytosol] + Molybdate [extracellular space] + Phosphate [cytosol] | several | 3.6.3.29 | - | -
Nitrite transport in via proton symport, reversible | H+ [extracellular space] + Nitrite [extracellular space] -> H+ [cytosol] + Nitrite [cytosol] | several | - | - | -
Nitrite transport out via proton antiport | H+ [extracellular space] + Nitrite [cytosol] -> H+ [cytosol] + Nitrite [extracellular space] | several | - | - | -
Nitrate transport in via nitrite antiport | Nitrite [cytosol] + Nitrate [extracellular space] -> Nitrite [extracellular space] + Nitrate [cytosol] | several | - | - | -
Nitrate transport in via proton symport | H+ [extracellular space] + Nitrate [cytosol] -> H+ [cytosol] + Nitrate [extracellular space] | several | - | - | -
Nitrate transport in via proton symport | H+ [extracellular space] + Nitrate [extracellular space] -> H+ [cytosol] + Nitrate [cytosol] | several | - | - | -
L-proline transport via ABC system | ATP [cytosol] + H2O [cytosol] + L-Proline [extracellular space] -> ADP [cytosol] + H+ [cytosol] + Phosphate [cytosol] + L-Proline [cytosol] | several | - | - | -
L proline transport out via proton antiport | H+ [extracellular space] + L-Proline [cytosol] -> H+ [cytosol] + L-Proline [extracellular space] | several | - | - | -
D-ribose transport via ABC system | ATP [cytosol] + H2O [cytosol] + D-Ribose [extracellular space] -> ADP [cytosol] + H+ [cytosol] + Phosphate [cytosol] + D-Ribose [cytosol] | several | 3.6.3.17 | - | -
D ribose transport out via ABC system | ATP [cytosol] + H2O [cytosol] + D-Ribose [cytosol] -> ADP [cytosol] + H+ [cytosol] + Phosphate [cytosol] + D-Ribose [extracellular space] | several | - | - | -